29388.0 (lanl/friendlyNets): 6-hydroxymethyl-dihydropterin diphosphate biosynthesis II (Methanocaldococcus)
Organism: Staphylococcus capitis
3 reactions.
The model file names no subsystems; reactions are grouped by the subsystem or pathway that their identifiers have in BiGG, VMH, KEGG or MetaCyc, so a group may be only a fragment of its pathway.

- H2O + GTP -> PPi + Formate + 2 H+ + (4R)-4-[(S)-(2-amino-4-oxo-3,4,7,8-tetrahydropteridin-6-yl)(hydroxy)methyl]-1,3,2-dioxaphospholan-2-olate 2-oxide in the cytosol. GTP cyclohydrolase IV (EC 3.5.4.39), no gene assigned.
- (4R)-4-[(S)-(2-amino-4-oxo-3,4,7,8-tetrahydropteridin-6-yl)(hydroxy)methyl]-1,3,2-dioxaphospholan-2-olate 2-oxide + H2O -> (1S,2R)-1-(2-amino-4-oxo-3,4,7,8-tetrahydropteridin-6-yl)-1,3-dihydroxypropan-2-yl phosphate + H+ in the cytosol. 7,8-dihydroneopterin 2',3'-cyclic phosphate 2'-phosphodiesterase, no gene assigned.
- H2O + (1S,2R)-1-(2-amino-4-oxo-3,4,7,8-tetrahydropteridin-6-yl)-1,3-dihydroxypropan-2-yl phosphate -> Phosphate + Dihydroneopterin in the cytosol. RXN-12358 (EC 3.6.1.-), no gene assigned.